Lactobacillus fermentum MTCC 8711 (Tjmoutinho/Lactobacillus): Fatty acid biosynthesis
Organism: Limosilactobacillus fermentum MTCC 8711
18 reactions and 6 genes.
The model file names no subsystems; reactions are grouped by the subsystem or pathway that their identifiers have in BiGG, VMH, KEGG or MetaCyc, so a group may be only a fragment of its pathway.

1. Dodecanoyl-[acyl-carrier protein]:malonyl-CoA C-acyltransferase(decarboxylating, oxoacyl- and enoyl-reducing), EC 1.3.1.9, 2.3.1.86
   NADH + 2 H+ + (2E)-Dodecenoyl-[acp] => NAD + Dodecanoyl-ACP  (cytosol)
   Genes: 1366052_._3_._peg_._800

2. dodecanoyl-[acyl-carrier-protein]:malonyl-[acyl-carrier-protein] C-acyltransferase (decarboxylating), EC 2.3.1.179, 2.3.1.180, 2.3.1.41
   Dodecanoyl-ACP + Malonyl-acyl-carrierprotein- => CO2 + 3-oxotetradecanoyl-acp + ACP  (cytosol)
   Genes: (1366052_._3_._peg_._792 or 1366052_._3_._peg_._793) and 1366052_._3_._peg_._787

3. [Acyl-carrier-protein] acetyltransferase
   CoA + H+ + hexadecanoyl-acp <=> Palmitoyl-CoA + ACP  (cytosol)
   Genes: 1366052_._3_._peg_._789 or 1366052_._3_._peg_._790

4. Malonyl-CoA:[acyl-carrier-protein] S-malonyltransferase, EC 2.3.1.39, 2.3.1.85, 2.3.1.86
   H+ + Malonyl-CoA + ACP <=> CoA + Malonyl-acyl-carrierprotein-  (cytosol)
   Genes: 1366052_._3_._peg_._789 or 1366052_._3_._peg_._790

5. butyryl-[acyl-carrier protein]:malonyl-[acyl-carrier-protein] C-acyltransferase (decarboxylating), EC 2.3.1.179, 2.3.1.180, 2.3.1.41
   Butyryl-ACP + Malonyl-acyl-carrierprotein- => CO2 + 3-Oxohexanoyl-[acp] + ACP  (cytosol)
   Genes: (1366052_._3_._peg_._792 or 1366052_._3_._peg_._793) and 1366052_._3_._peg_._787

6. acetyl-CoA:[acyl-carrier-protein] S-acetyltransferase, EC 2.3.1.179, 2.3.1.180, 2.3.1.38
   Acetyl-CoA + ACP <=> CoA + Acetyl-ACP  (cytosol)
   Genes: (1366052_._3_._peg_._792 or 1366052_._3_._peg_._793) and 1366052_._3_._peg_._787

7. Acyl-[acyl-carrier-protein]:malonyl-[acyl-carrier-protein] C-acyltransferase (decarboxylating), EC 2.3.1.179, 2.3.1.180, 2.3.1.41
   Malonyl-acyl-carrierprotein- + Acetyl-ACP => CO2 + Acetoacetyl-ACP + ACP  (cytosol)
   Genes: (1366052_._3_._peg_._792 or 1366052_._3_._peg_._793) and 1366052_._3_._peg_._787

8. hexanoyl-[acyl-carrier protein]:malonyl-[acyl-carrier-protein] C-acyltransferase (decarboxylating), EC 2.3.1.179, 2.3.1.180, 2.3.1.41
   H+ + Hexanoyl-ACP + Malonyl-acyl-carrierprotein- => CO2 + 3-oxooctanoyl-acp + ACP  (cytosol)
   Genes: (1366052_._3_._peg_._792 or 1366052_._3_._peg_._793) and 1366052_._3_._peg_._787

9. Decanoyl-[acyl-carrier protein]:malonyl-[acyl-carrier-protein] C-acyltransferase (decarboxylating), EC 2.3.1.179, 2.3.1.180, 2.3.1.41
   Decanoyl-ACP + Malonyl-acyl-carrierprotein- => CO2 + 3-oxododecanoyl-acp + ACP  (cytosol)
   Genes: (1366052_._3_._peg_._792 or 1366052_._3_._peg_._793) and 1366052_._3_._peg_._787

10. Tetradecanoyl-[acyl-carrier protein]:malonyl-[acyl-carrier-protein] C-acyltransferase (decarboxylating), EC 2.3.1.179, 2.3.1.180, 2.3.1.41
   Myristoyl-ACP + Malonyl-acyl-carrierprotein- => CO2 + 3-oxohexadecanoyl-acp + ACP  (cytosol)
   Genes: (1366052_._3_._peg_._792 or 1366052_._3_._peg_._793) and 1366052_._3_._peg_._787

11. Octanoyl-[acyl-carrier protein]:malonyl-[acyl-carrier-protein] C-acyltransferase (decarboxylating), EC 2.3.1.179, 2.3.1.180, 2.3.1.41
   Octanoyl-ACP + Malonyl-acyl-carrierprotein- => CO2 + 3-oxodecanoyl-acp + ACP  (cytosol)
   Genes: (1366052_._3_._peg_._792 or 1366052_._3_._peg_._793) and 1366052_._3_._peg_._787

12. Decanoyl-[acyl-carrier protein]:malonyl-CoA C-acyltransferase(decarboxylating, oxoacyl- and enoyl-reducing), EC 1.3.1.9, 2.3.1.86
   NADH + 2 H+ + (2E)-Decenoyl-[acp] => NAD + Decanoyl-ACP  (cytosol)
   Genes: 1366052_._3_._peg_._800

13. Butyryl-[acyl-carrier protein]:malonyl-CoA C-acyltransferase(decarboxylating, oxoacyl- and enoyl-reducing), EC 1.3.1.9, 2.3.1.86
   NADH + 2 H+ + But-2-enoyl-[acyl-carrier protein] => NAD + Butyryl-ACP  (cytosol)
   Genes: 1366052_._3_._peg_._800

14. rxn07579, EC 1.3.1.-, 1.3.1.9
   NADH + H+ + (2E)-Octadecenoyl-[acp] <=> NAD + Stearoyl-[acyl-carrier protein]  (cytosol)
   Genes: 1366052_._3_._peg_._800

15. Octanoyl-[acyl-carrier protein]:malonyl-CoA C-acyltransferase(decarboxylating, oxoacyl- and enoyl-reducing), EC 1.3.1.9, 2.3.1.86
   NADH + H+ + (2E)-Octenoyl-[acp] => NAD + Octanoyl-ACP  (cytosol)
   Genes: 1366052_._3_._peg_._800

16. Hexadecanoyl-[acyl-carrier protein]:malonyl-CoA C-acyltransferase(decarboxylating, oxoacyl- and enoyl-reducing), EC 1.3.1.9, 2.3.1.86
   NADH + H+ + (2E)-Hexadecenoyl-[acp] => NAD + hexadecanoyl-acp  (cytosol)
   Genes: 1366052_._3_._peg_._800

17. Tetradecanoyl-[acyl-carrier protein]:malonyl-CoA C-acyltransferase(decarboxylating, oxoacyl- and enoyl-reducing), EC 1.3.1.9, 2.3.1.86
   NADH + 2 H+ + (2E)-Tetradecenoyl-[acp] => NAD + Myristoyl-ACP  (cytosol)
   Genes: 1366052_._3_._peg_._800

18. Hexanoyl-[acyl-carrier protein]:malonyl-CoA C-acyltransferase(decarboxylating, oxoacyl- and enoyl-reducing), EC 1.3.1.9, 2.3.1.86
   NADH + H+ + (2E)-Hexenoyl-[acp] => NAD + Hexanoyl-ACP  (cytosol)
   Genes: 1366052_._3_._peg_._800

Genes: 1366052_._3_._peg_._792, 1366052_._3_._peg_._793, 1366052_._3_._peg_._787, 1366052_._3_._peg_._800, 1366052_._3_._peg_._789, 1366052_._3_._peg_._790